filtered-Reactions.tbl (DriesClose/Validation-PaRMMoSaHN): dimethyl sulfide biosynthesis from methionine
Organism: an organism or community that the file does not name
4 reactions and 3 genes.

- H2O + L-Methionine -> NH3 + MTTL + 2-Oxobutyrate in the cytosol. L-methionine methanethiol-lyase (deaminating;2-oxobutanoate-forming) (EC 4.4.1.11), encoded by KMAKEL_01360 or KMAKEL_02960 or KMAKEL_12675.
- H2O + Selenomethionine <-> NH3 + 2-Oxobutyrate + Methaneselenol in the cytosol. Selenomethionine methanethiol-lyase (deaminating) (EC 4.4.1.11), encoded by KMAKEL_01360 or KMAKEL_02960 or KMAKEL_12675.
- L-Methionine <-> MTTL + 2-Aminobut-2-enoate in the cytosol. L-methionine methanethiol-lyase (EC 4.4.1.11), encoded by KMAKEL_01360 or KMAKEL_02960 or KMAKEL_12675.
- H2O + 2-Aminobut-2-enoate -> NH3 + 2-Oxobutyrate in the cytosol. 2-Aminobut-2-enoate aminohydrolase (spontaneous) (EC 4.4.1.2), encoded by KMAKEL_01360 or KMAKEL_02960 or KMAKEL_12675.